Amino sugar and nucleotide sugar metabolism in Serratia liquefaciens
Subsystem of Serratia_liquefaciens_S38_bc38__testmultiplegenomes_RAST_fbamodel_SEED_model (TheMEMOLab/SalmonMicrobialGenomeAtlas_SMGA), a genome-scale metabolic model of Serratia liquefaciens. It holds 16 reactions and 18 genes.
The model file names no subsystems; reactions are grouped by the subsystem or pathway that their identifiers have in BiGG, VMH, KEGG or MetaCyc, so a group may be only a fragment of its pathway.

- H2O + MurNAc 6-phosphate <=> H+ + D-Lactate + N-Acetyl-D-glucosamine 6-phosphate in the cytosol_0. N acetylmuramate 6 phosphate hydro lyase N acetyl D glucosamine 6 phosphate forming (EC 4.2.1.126), encoded by Serratia_liquefaciens_S38_bc38__testmultiplegenomes.RAST.CDS.4192.
- H2O + N-Acetyl-D-glucosamine 6-phosphate <=> Acetate + D-Glucosamine phosphate in the cytosol_0. N-Acetyl-D-glucosamine-6-phosphate amidohydrolase (EC 3.5.1.25), encoded by Serratia_liquefaciens_S38_bc38__testmultiplegenomes.RAST.CDS.1807.
- H2O + D-Glucosamine phosphate => NH3 + D-fructose-6-phosphate in the cytosol_0. D glucosamine 6 phosphate aminohydrolase ketol isomerizing (EC 3.5.99.6), encoded by Serratia_liquefaciens_S38_bc38__testmultiplegenomes.RAST.CDS.1806.
- D-Glucosamine1-phosphate <=> D-Glucosamine phosphate in the cytosol_0. D-Glucosamine 1-phosphate 1,6-phosphomutase (EC 5.4.2.10), encoded by Serratia_liquefaciens_S38_bc38__testmultiplegenomes.RAST.CDS.2617.
- NADP + UDP-MurNAc <=> NADPH + H+ + UDP-N-acetylglucosamine enolpyruvate in the cytosol_0. UDP-N-acetylmuramate:NADP+ oxidoreductase (EC 1.1.1.158, 1.3.1.98), encoded by Serratia_liquefaciens_S38_bc38__testmultiplegenomes.RAST.CDS.2758.
- H2O + Chitobiose => 2 N-Acetyl-D-glucosamine in the cytosol_0. chitobiose N acetylglucosaminohydrolase (EC 3.2.1.52), encoded by Serratia_liquefaciens_S38_bc38__testmultiplegenomes.RAST.CDS.1027 or Serratia_liquefaciens_S38_bc38__testmultiplegenomes.RAST.CDS.2562 or Serratia_liquefaciens_S38_bc38__testmultiplegenomes.RAST.CDS.2561 or Serratia_liquefaciens_S38_bc38__testmultiplegenomes.RAST.CDS.1801.
- ATP + N-Acetyl-D-glucosamine => ADP + H+ + N-Acetyl-D-glucosamine 6-phosphate in the cytosol_0. ATP:N-acetyl-D-glucosamine 6-phosphotransferase (EC 2.7.1.59), encoded by Serratia_liquefaciens_S38_bc38__testmultiplegenomes.RAST.CDS.888 or Serratia_liquefaciens_S38_bc38__testmultiplegenomes.RAST.CDS.889 or Serratia_liquefaciens_S38_bc38__testmultiplegenomes.RAST.CDS.304.
- NAD + UDPglucuronate => NADH + CO2 + UDP-L-Ara4O in the cytosol_0. rxn07473 (EC 1.1.1.305), encoded by Serratia_liquefaciens_S38_bc38__testmultiplegenomes.RAST.CDS.744.
- L-Glutamate + UDP-L-Ara4O <=> 2-Oxoglutarate + UDP-L-Ara4N in the cytosol_0. rxn07474 (EC 2.6.1.87, 2.6.1.92), encoded by Serratia_liquefaciens_S38_bc38__testmultiplegenomes.RAST.CDS.746.
- 10-Formyltetrahydrofolate + UDP-L-Ara4N <=> H+ + Tetrahydrofolate + UDP-L-Ara4FN in the cytosol_0. rxn07475 (EC 2.1.2.13), encoded by Serratia_liquefaciens_S38_bc38__testmultiplegenomes.RAST.CDS.744.
- Acetyl-CoA + D-Glucosamine1-phosphate => CoA + H+ + N-Acetyl-D-glucosamine1-phosphate in the cytosol_0. Acetyl-CoA:D-glucosamine-1-phosphate N-acetyltransferase (EC 2.3.1.157), encoded by Serratia_liquefaciens_S38_bc38__testmultiplegenomes.RAST.CDS.3031 and Serratia_liquefaciens_S38_bc38__testmultiplegenomes.RAST.CDS.3031.
- UTP + N-Acetyl-D-glucosamine1-phosphate => PPi + UDP-N-acetylglucosamine in the cytosol_0. UTP:N-acetyl-alpha-D-glucosamine-1-phosphate uridylyltransferase (EC 2.7.7.23), encoded by Serratia_liquefaciens_S38_bc38__testmultiplegenomes.RAST.CDS.3031 and Serratia_liquefaciens_S38_bc38__testmultiplegenomes.RAST.CDS.3031.
- H2O + UDP-N-acetylglucosamine => UDP + N-Acetyl-D-mannosamine in the cytosol_0. UDP-N-acetyl-D-glucosamine 2-epimerase (EC 3.2.1.183, 5.1.3.14), encoded by Serratia_liquefaciens_S38_bc38__testmultiplegenomes.RAST.CDS.2870.
- UDP-N-acetylglucosamine <=> UDP-N-acetyl-D-mannosamine in the cytosol_0. UDP-N-acetyl-D-glucosamine 2-epimerase (EC 5.1.3.14), encoded by Serratia_liquefaciens_S38_bc38__testmultiplegenomes.RAST.CDS.2870.
- H2O + 2 NAD + UDP-N-acetyl-D-mannosamine <=> 2 NADH + 3 H+ + UDP-N-acetyl-D-mannosaminouronate in the cytosol_0. UDP-N-acetyl-D-mannosamine:NAD+ 1-oxidoreductase (EC 1.1.1.-, 1.1.1.336), encoded by Serratia_liquefaciens_S38_bc38__testmultiplegenomes.RAST.CDS.2869.
- UDP-N-acetylglucosamine + Phosphoenolpyruvate => Phosphate + UDP-N-acetylglucosamine enolpyruvate in the cytosol_0. Phosphoenolpyruvate UDP N acetyl D glucosamine 1 carboxyvinyl transferase (EC 2.5.1.7), encoded by Serratia_liquefaciens_S38_bc38__testmultiplegenomes.RAST.CDS.3582.